Model Exported from COBRA Toolbox (emilpaulitz/PCM): MetaCyc:L-methionine biosynthesis II
Organism: Arabidopsis thaliana
4 reactions and 4 genes.

reaction | equation | compartment | EC | gene rule | PMID
5-Methyltetrahydropteroyltri-L-glutamate:L-homocysteine S-methyltransferase | Homocysteine + 5-Methyltetrahydropteroyltri-L-glutamate -> L-Methionine + Tetrahydropteroyltri-L-glutamate | chloroplast | 2.1.1.14 | MS2 or ATMS1 or MS3 | -
H-Ser kinase | Adenosine 5-triphosphate + Homoserine -> Adenosine 5-diphosphate + H+, proton + O-Phosphohomoserine | chloroplast | 2.7.1.39 | HSK | -
R11100 | Dehydroalanine -> 2-Iminopropanoate | chloroplast | 4.1.99.1, 4.1.99.2, 4.3.1.17, 4.3.3.8 | - | -
2-iminopropanoate aminohydrolase | H2O, water + 2-Iminopropanoate -> Ammonia + Pyruvate | chloroplast | 3.5.99.10, 4.1.99.1, 4.1.99.2, 4.3.1.17 | - | -